SRR9206106.asm1 (Gibbons-Lab/2021_microbiome_course_data): Cell Envelope Biosynthesis
Organism: an organism or community that the file does not name
44 reactions and 30 genes.
The model file names no subsystems; reactions are grouped by the subsystem or pathway that their identifiers have in BiGG, VMH, KEGG or MetaCyc, so a group may be only a fragment of its pathway.

1. 3-hydroxyacyl-[acyl-carrier-protein] dehydratase (n-C8:0), EC 2.3.1.-, 2.3.1.85, 2.3.1.86, 4.2.1.58, 4.2.1.59, 4.2.1.61
   (R)-3-Hydroxyoctanoyl-[acyl-carrier protein] → H2O + Trans-Oct-2-enoyl-[acyl-carrier protein]  (cytosol)
   Genes: k141_69_96

2. Enoyl-[acyl-carrier-protein] reductase (NADH) (n-C8:0), EC 2.3.1.-
   H+ + NADH + Trans-Oct-2-enoyl-[acyl-carrier protein] → NAD+ + Octanoyl-ACP (n-C8:0ACP)  (cytosol)
   Genes: k141_92_193

3. Fatty-acyl-ACP hydrolase, EC 3.1.2.21
   H2O + Octanoyl-ACP (n-C8:0ACP) → Acyl carrier protein + H+ + Octanoate (n-C8:0)  (cytosol)

4. Acyl-[acyl-carrier-protein] synthetase  (n-C14:1), EC 6.2.1.20
   Acyl carrier protein + ATP + Tetradecenoate (n-C14:1) → AMP + Diphosphate + Cis-tetradec-7-enoyl-[acyl-carrier protein] (n-C14:1)  (cytosol)
   Genes: k141_103_57 or k141_97_322

5. Acyl-[acyl-carrier-protein] synthetase  (n-C16:1)
   Acyl carrier protein + ATP + Hexadecenoate (n-C16:1) → AMP + Cis-hexadec-9-enoyl-[acyl-carrier protein] (n-C16:1) + Diphosphate  (cytosol)
   Genes: k141_103_57 or k141_97_322

6. Acyl-[acyl-carrier-protein] synthetase  (n-C12:0), EC 6.2.1.
   Acyl carrier protein + ATP + Dodecanoate (n-C12:0) → AMP + Dodecanoyl-ACP (n-C12:0ACP) + Diphosphate  (cytosol)
   Genes: k141_103_57 or k141_97_322

7. Acyl-[acyl-carrier-protein] synthetase  (n-C8:0), EC 6.2.1.
   Acyl carrier protein + ATP + Octanoate (n-C8:0) → AMP + Octanoyl-ACP (n-C8:0ACP) + Diphosphate  (cytosol)
   Genes: k141_103_57 or k141_97_322

8. D-alanine-D-alanine ligase (reversible), EC 6.3.2.4
   2 D-Alanine + ATP ⇌ ADP + D-Alanyl-D-alanine + H+ + Phosphate  (cytosol)
   Genes: k141_27_144

9. UDP-N-acetylmuramoyl-L-alanyl-D-glutamyl-meso-2,6-diaminopimeloyl-D-alanyl-D-alanine synthetase, EC 6.3.2.10
   D-Alanyl-D-alanine + ATP + UDP-N-acetylmuramoyl-L-alanyl-D-gamma-glutamyl-meso-2,6-diaminopimelate → ADP + H+ + Phosphate + UDP-N-acetylmuramoyl-L-alanyl-D-glutamyl-meso-2,6-diaminopimeloyl-D-alanyl-D-alanine  (cytosol)
   Genes: k141_28_187

10. Phospho-N-acetylmuramoyl-pentapeptide-transferase (meso-2,6-diaminopimelate), EC 2.7.8.13
   Undecaprenyl phosphate + UDP-N-acetylmuramoyl-L-alanyl-D-glutamyl-meso-2,6-diaminopimeloyl-D-alanyl-D-alanine → Undecaprenyl-diphospho-N-acetylmuramoyl-L-alanyl-D-glutamyl-meso-2,6-diaminopimeloyl-D-alanyl-D-alanine + UMP  (cytosol)
   Genes: k141_28_60

11. UDP-N-acetylglucosamine-N-acetylmuramyl-(pentapeptide)pyrophosphoryl-undecaprenol N-acetylglucosamine transferase, EC 2.4.1.227
   UDP-N-acetyl-D-glucosamine + Undecaprenyl-diphospho-N-acetylmuramoyl-L-alanyl-D-glutamyl-meso-2,6-diaminopimeloyl-D-alanyl-D-alanine → H+ + Undecaprenyl-diphospho-N-acetylmuramoyl-(N-acetylglucosamine)-L-ala-D-glu-meso-2,6-diaminopimeloyl-D-ala-D-ala + UDP  (cytosol)
   Genes: k141_28_57

12. Fatty-acid-CoA ligase (decanoate transport via vectoral Co-A coupling)
   ATP [cytosol] + CoA [cytosol] + Decanoate (n-C10:0) [periplasm] + H+ [periplasm] → AMP [cytosol] + Decanoyl-CoA (n-C10:0CoA) [cytosol] + H+ [cytosol] + Diphosphate [cytosol]
   Genes: k141_105_65 or k141_27_105 or k141_40_121 or k141_85_22 or k141_97_322

13. Fatty-acid-CoA ligase (dodecanoate transport via vectoral Co-A coupling)
   ATP [cytosol] + CoA [cytosol] + Dodecanoate (n-C12:0) [periplasm] + H+ [periplasm] → AMP [cytosol] + Dodecanoyl-CoA (n-C12:0CoA) [cytosol] + H+ [cytosol] + Diphosphate [cytosol]
   Genes: k141_105_65 or k141_27_105 or k141_40_121 or k141_85_22 or k141_97_322

14. Fatty-acid-CoA thioesterase (dodecanoate), EC 3.1.2.2
   Dodecanoyl-CoA (n-C12:0CoA) + H2O → CoA + Dodecanoate (n-C12:0) + H+  (cytosol)

15. Fatty-acid-CoA ligase (tetradecanoate transport via vectoral Co-A coupling)
   ATP [cytosol] + CoA [cytosol] + H+ [periplasm] + Tetradecanoate (n-C14:0) [periplasm] → AMP [cytosol] + H+ [cytosol] + Diphosphate [cytosol] + Tetradecanoyl-CoA (n-C14:0CoA) [cytosol]
   Genes: k141_105_65 or k141_27_105 or k141_40_121 or k141_85_22 or k141_97_322

16. Fatty-acid-CoA thioesterase (tetradecanoate), EC 3.1.2.2
   H2O + Tetradecanoyl-CoA (n-C14:0CoA) → CoA + H+ + Tetradecanoate (n-C14:0)  (cytosol)

17. Fatty-acid-CoA ligase (tetradecenoate transport via vectoral Co-A coupling)
   ATP [cytosol] + CoA [cytosol] + H+ [periplasm] + Tetradecenoate (n-C14:1) [periplasm] → AMP [cytosol] + H+ [cytosol] + Diphosphate [cytosol] + Tetradecenoyl-CoA (n-C14:1CoA) [cytosol]
   Genes: k141_105_65 or k141_27_105 or k141_40_121 or k141_85_22 or k141_97_322

18. Fatty-acid-CoA thioesterase (tetradecenoate)
   H2O + Tetradecenoyl-CoA (n-C14:1CoA) → CoA + H+ + Tetradecenoate (n-C14:1)  (cytosol)

19. Fatty-acid-CoA ligase (hexadecanoate transport via vectoral Co-A coupling)
   ATP [cytosol] + CoA [cytosol] + H+ [periplasm] + Hexadecanoate (n-C16:0) [periplasm] → AMP [cytosol] + H+ [cytosol] + Palmitoyl-CoA (n-C16:0CoA) [cytosol] + Diphosphate [cytosol]
   Genes: k141_105_65 or k141_27_105 or k141_40_121 or k141_85_22 or k141_97_322

20. Fatty-acid-CoA thioesterase (hexadecanoate), EC 3.1.2.2, 3.1.2.22
   H2O + Palmitoyl-CoA (n-C16:0CoA) → CoA + H+ + Hexadecanoate (n-C16:0)  (cytosol)

21. Fatty-acid-CoA ligase (hexadecenoate transport via vectoral Co-A coupling)
   ATP [cytosol] + CoA [cytosol] + H+ [periplasm] + Hexadecenoate (n-C16:1) [periplasm] → AMP [cytosol] + H+ [cytosol] + Hexadecenoyl-CoA (n-C16:1CoA) [cytosol] + Diphosphate [cytosol]
   Genes: k141_105_65 or k141_27_105 or k141_40_121 or k141_85_22 or k141_97_322

22. Fatty-acid-CoA thioesterase (hexadecenoate)
   H2O + Hexadecenoyl-CoA (n-C16:1CoA) → CoA + H+ + Hexadecenoate (n-C16:1)  (cytosol)

23. Fatty-acid-CoA ligase (octadecanoate transport via vectoral Co-A coupling)
   ATP [cytosol] + CoA [cytosol] + H+ [periplasm] + Octadecanoate (n-C18:0) [periplasm] → AMP [cytosol] + H+ [cytosol] + Diphosphate [cytosol] + Stearoyl-CoA (n-C18:0CoA) [cytosol]
   Genes: k141_105_65 or k141_27_105 or k141_40_121 or k141_85_22 or k141_97_322

24. Fatty-acid-CoA thioesterase (octadecanoate), EC 3.1.2.2
   H2O + Stearoyl-CoA (n-C18:0CoA) → CoA + H+ + Octadecanoate (n-C18:0)  (cytosol)

25. Fatty-acid-CoA ligase (octadecenoate transport via vectoral Co-A coupling)
   ATP [cytosol] + CoA [cytosol] + H+ [periplasm] + Octadecenoate (n-C18:1) [periplasm] → AMP [cytosol] + H+ [cytosol] + Octadecenoyl-CoA (n-C18:1CoA) [cytosol] + Diphosphate [cytosol]
   Genes: k141_105_65 or k141_27_105 or k141_40_121 or k141_85_22 or k141_97_322

26. Fatty-acid-CoA thioesterase (octadecenoate)
   H2O + Octadecenoyl-CoA (n-C18:1CoA) → CoA + H+ + Octadecenoate (n-C18:1)  (cytosol)

27. Fatty-acid-CoA ligase (hexanoate transport via vectoral Co-A coupling)
   ATP [cytosol] + CoA [cytosol] + H+ [periplasm] + Hexanoate (n-C6:0) [periplasm] → AMP [cytosol] + H+ [cytosol] + Hexanoyl-CoA (n-C6:0CoA) [cytosol] + Diphosphate [cytosol]
   Genes: k141_105_65 or k141_27_105 or k141_40_121 or k141_85_22 or k141_97_322

28. Fatty-acid-CoA thioesterase (hexanoate)
   H2O + Hexanoyl-CoA (n-C6:0CoA) → CoA + H+ + Hexanoate (n-C6:0)  (cytosol)

29. Fatty-acid-CoA ligase (octanoate transport via vectoral Co-A coupling)
   ATP [cytosol] + CoA [cytosol] + H+ [periplasm] + Octanoate (n-C8:0) [periplasm] → AMP [cytosol] + H+ [cytosol] + Octanoyl-CoA (n-C8:0CoA) [cytosol] + Diphosphate [cytosol]
   Genes: k141_105_65 or k141_27_105 or k141_40_121 or k141_85_22 or k141_97_322

30. Glucosamine-1-phosphate N-acetyltransferase, EC 2.3.1.157, 2.3.1.4
   Acetyl-CoA + D-Glucosamine 1-phosphate → N-Acetyl-D-glucosamine 1-phosphate + CoA + H+  (cytosol)
   Genes: k141_10_125 or k141_92_154

31. UDP-N-acetylglucosamine diphosphorylase, EC 2.7.7.23
   N-Acetyl-D-glucosamine 1-phosphate + H+ + UTP → Diphosphate + UDP-N-acetyl-D-glucosamine  (cytosol)
   Genes: k141_10_125 or k141_92_154

32. UDP-N-acetylglucosamine 1-carboxyvinyltransferase, EC 2.5.1.7
   Phosphoenolpyruvate + UDP-N-acetyl-D-glucosamine → Phosphate + UDP-N-acetyl-3-O-(1-carboxyvinyl)-D-glucosamine  (cytosol)
   Genes: k141_85_155

33. UDP-N-acetylenolpyruvoylglucosamine reductase, EC 1.3.1.98
   H+ + NADPH + UDP-N-acetyl-3-O-(1-carboxyvinyl)-D-glucosamine → NADP+ + UDP-N-acetylmuramate  (cytosol)
   Genes: k141_102_26

34. UDP-N-acetylmuramoyl-L-alanine synthetase, EC 6.3.2.8
   L-Alanine + ATP + UDP-N-acetylmuramate → ADP + H+ + Phosphate + UDP-N-acetylmuramoyl-L-alanine  (cytosol)
   Genes: k141_28_56 or k141_28_59

35. UDP-N-acetylmuramoyl-L-alanyl-D-glutamate synthetase, EC 6.3.2.9
   ATP + D-Glutamate + UDP-N-acetylmuramoyl-L-alanine → ADP + H+ + Phosphate + UDP-N-acetylmuramoyl-L-alanyl-D-glutamate  (cytosol)
   Genes: k141_28_59

36. UDP-N-acetylmuramoyl-L-alanyl-D-glutamyl-meso-2,6-diaminopimelate synthetase, EC 6.3.2.13
   Meso-2,6-Diaminoheptanedioate + ATP + UDP-N-acetylmuramoyl-L-alanyl-D-glutamate → ADP + H+ + Phosphate + UDP-N-acetylmuramoyl-L-alanyl-D-gamma-glutamyl-meso-2,6-diaminopimelate  (cytosol)
   Genes: k141_28_61

37. UTP-glucose-1-phosphate uridylyltransferase (irreversible), EC 2.7.7.64, 2.7.7.9
   D-Glucose 1-phosphate + H+ + UTP → Diphosphate + UDPglucose  (cytosol)
   Genes: k141_102_120

38. Glutamine-fructose-6-phosphate transaminase, EC 2.6.1.16
   D-Fructose 6-phosphate + L-Glutamine → D-Glucosamine 6-phosphate + L-Glutamate  (cytosol)
   Genes: k141_10_93

39. Phosphoglucosamine mutase, EC 5.4.2.10
   D-Glucosamine 1-phosphate ⇌ D-Glucosamine 6-phosphate  (cytosol)
   Genes: k141_59_23 or k141_92_197

40. Glutamate racemase, EC 5.1.1.3
   D-Glutamate ⇌ L-Glutamate  (cytosol)
   Genes: k141_27_134

41. Mannose-1-phosphate guanylyltransferase (GDP), EC 2.7.7.22
   GDP + H+ + D-Mannose 1-phosphate → GDP-D-mannose + Phosphate  (cytosol)
   Genes: k141_102_120 or k141_102_86 or k141_7_30

42. Myo-inositol 1-phosphatase, EC 3.1.3.25
   H2O + 1D-myo-Inositol 1-phosphate → Myo-Inositol + Phosphate  (cytosol)
   Genes: k141_106_124 or k141_40_59

43. Undecaprenyl-diphosphatase
   H2O + Undecaprenyl diphosphate → H+ + Phosphate + Undecaprenyl phosphate  (cytosol)
   Genes: k141_44_83 or k141_9_81

44. Undecaprenyl-diphosphatase (periplasm)
   H2O + Undecaprenyl diphosphate → H+ + Phosphate + Undecaprenyl phosphate  (extracellular space)
   Genes: k141_44_83